# Porphyrin metabolism - Pseudomonas sp. Stari2
KEGG pathway psdt00860
Organism: Pseudomonas sp. Stari2 (Prokaryotes > Bacteria > other Gammaproteobacteria > Pseudomonas)
The steps and any description are KEGG's general ones. This genome's genes are matched to them by orthology.
Class: Metabolism > Metabolism of cofactors and vitamins

Porphyrins are a group of chemical compounds with the backbone ring structure consisting of four linked pyrrole units. Metal complexes of porphyrins, as well as those of corrinoids with the one-carbon shorter ring structure, play important biological roles. They include iron-containing heme, magnesium-containing chlorophyll, nickel-containing coenzyme F430 and cobalt-containing cobamide (such as vitamin B12 coenzyme) as shown in this map.

[Heme biosynthesis, plants and bacteria, glutamate => heme (module M00121, complete in this genome)]
1) L-Glutamate => L-Glutamyl-tRNA(Glu). tRNA(Glu) + L-Glutamate + ATP <=> L-Glutamyl-tRNA(Glu) + Diphosphate + AMP (R05578, EC 6.1.1.17). Catalysed by glutamyl-tRNA synthetase: gltX (NH234_10735).
2) L-Glutamyl-tRNA(Glu) => (S)-4-Amino-5-oxopentanoate. L-Glutamyl-tRNA(Glu) + NADPH + H+ <=> (S)-4-Amino-5-oxopentanoate + tRNA(Glu) + NADP+ (R04109, EC 1.2.1.70). Catalysed by glutamyl-tRNA reductase: hemA (NH234_25020).
3) (S)-4-Amino-5-oxopentanoate => 5-Aminolevulinate. 5-Aminolevulinate <=> (S)-4-Amino-5-oxopentanoate (R02272, EC 5.4.3.8). Catalysed by glutamate-1-semialdehyde 2,1-aminomutase: hemL (NH234_26095).
4) 5-Aminolevulinate => Porphobilinogen. 2 5-Aminolevulinate <=> Porphobilinogen + 2 H2O (R00036, EC 4.2.1.24). Catalysed by porphobilinogen synthase: hemB (NH234_19900), hemB (NH234_28730).
5) Porphobilinogen => Hydroxymethylbilane. 4 Porphobilinogen + H2O <=> Hydroxymethylbilane + 4 Ammonia (R00084, EC 2.5.1.61). Catalysed by hydroxymethylbilane synthase: hemC (NH234_28840).
6) Hydroxymethylbilane => Uroporphyrinogen III. Hydroxymethylbilane <=> Uroporphyrinogen III + H2O (R03165, EC 4.2.1.75). Catalysed by uroporphyrinogen-III synthase: NH234_28835.
7) Uroporphyrinogen III => Coproporphyrinogen III. Uroporphyrinogen III <=> Coproporphyrinogen III + 4 CO2 (R03197, EC 4.1.1.37). Catalysed by uroporphyrinogen decarboxylase: hemE (NH234_02995).
8) Coproporphyrinogen III => Protoporphyrinogen IX. Coproporphyrinogen III + Oxygen <=> Protoporphyrinogen IX + 2 CO2 + 2 H2O (R03220, EC 1.3.3.3). Catalysed by coproporphyrinogen III oxidase: hemF (NH234_01075). Alternatively: Coproporphyrinogen III + 2 S-Adenosyl-L-methionine <=> Protoporphyrinogen IX + 2 CO2 + 2 L-Methionine + 2 5'-Deoxyadenosine (R06895, EC 1.3.98.3). Catalysed by oxygen-independent coproporphyrinogen III oxidase: hemN (NH234_10420).
9) Protoporphyrinogen IX => Protoporphyrin. Protoporphyrinogen IX + 3 Acceptor <=> Protoporphyrin + 3 Reduced acceptor (R12605, EC 1.3.99.-). Catalysed by protoporphyrinogen IX oxidase: hemJ (NH234_26945).
10) Protoporphyrin => Heme. Protoporphyrin + Fe2+ <=> Heme + 2 H+ (R00310, EC 4.98.1.1). Catalysed by protoporphyrin/coproporphyrin ferrochelatase: hemH (NH234_24925).

[Cobalamin biosynthesis, cobyrinate a,c-diamide => cobalamin (module M00122, complete in this genome)]
1) Cob(II)yrinate a,c diamide => Adenosyl cobyrinate a,c diamide. 2 ATP + 2 Cob(II)yrinate a,c diamide + [Reduced NADPH---hemoprotein reductase] <=> 2 Triphosphate + 2 Adenosyl cobyrinate a,c diamide + [Oxidized NADPH---hemoprotein reductase] (R12184, EC 2.5.1.17). Catalysed by cob(I)alamin adenosyltransferase: NH234_23355; cob(I)alamin adenosyltransferase: cobO (NH234_09520).
2) Adenosyl cobyrinate a,c diamide => Adenosyl cobyrinate hexaamide. Adenosyl cobyrinate a,c diamide + 4 L-Glutamine + 4 ATP + 4 H2O <=> Adenosyl cobyrinate hexaamide + 4 L-Glutamate + 4 Orthophosphate + 4 ADP (R05225, EC 6.3.5.10). Catalysed by adenosylcobyric acid synthase: NH234_09545.
3) Adenosyl cobyrinate hexaamide => Adenosyl cobinamide. ATP + Adenosyl cobyrinate hexaamide + (R)-1-Aminopropan-2-ol <=> ADP + Orthophosphate + Adenosyl cobinamide (R07302, EC 6.3.1.10). Catalysed by cobalamin biosynthesis protein CobC: cobD (NH234_09540); adenosylcobinamide-phosphate synthase: cbiB (NH234_09535).
4) Adenosyl cobinamide => Adenosyl cobinamide phosphate. Adenosyl cobinamide + ATP <=> Adenosyl cobinamide phosphate + ADP (R05221, EC 2.7.1.156). Catalysed by adenosylcobinamide kinase / adenosylcobinamide-phosphate guanylyltransferase: cobU (NH234_09550). Alternatively: Adenosyl cobinamide + GTP <=> Adenosyl cobinamide phosphate + GDP (R06558, EC 2.7.1.156). Catalysed by adenosylcobinamide kinase / adenosylcobinamide-phosphate guanylyltransferase: cobU.
* Alternative to steps 3-4: Adenosyl cobyrinate hexaamide => Adenosyl cobinamide phosphate. Adenosyl cobyrinate hexaamide + D-1-Aminopropan-2-ol O-phosphate + ATP <=> Adenosyl cobinamide phosphate + ADP + Orthophosphate (R06529, EC 6.3.1.10). Catalysed by cobalamin biosynthesis protein CobC: cobD; adenosylcobinamide-phosphate synthase: cbiB.
5) Adenosyl cobinamide phosphate => Adenosine-GDP-cobinamide. Adenosyl cobinamide phosphate + GTP <=> Adenosine-GDP-cobinamide + Diphosphate (R05222, EC 2.7.7.62). Catalysed by adenosylcobinamide kinase / adenosylcobinamide-phosphate guanylyltransferase: cobU.
6) New starting compound: Dimethylbenzimidazole => N1-(5-Phospho-alpha-D-ribosyl)-5,6-dimethylbenzimidazole. Nicotinate D-ribonucleotide + Dimethylbenzimidazole <=> Nicotinate + N1-(5-Phospho-alpha-D-ribosyl)-5,6-dimethylbenzimidazole + H+ (R04148, EC 2.4.2.21). Catalysed by nicotinate-nucleotide--dimethylbenzimidazole phosphoribosyltransferase: cobT (NH234_09555).
7) N1-(5-Phospho-alpha-D-ribosyl)-5,6-dimethylbenzimidazole => alpha-Ribazole. N1-(5-Phospho-alpha-D-ribosyl)-5,6-dimethylbenzimidazole + H2O <=> alpha-Ribazole + Orthophosphate (R04594, EC 3.1.3.73). Catalysed by alpha-ribazole phosphatase: NH234_09560.
8) Adenosine-GDP-cobinamide + alpha-Ribazole => Cobamide coenzyme. Cobamide coenzyme + GMP <=> Adenosine-GDP-cobinamide + alpha-Ribazole (R05223, EC 2.7.8.26). Catalysed by adenosylcobinamide-GDP ribazoletransferase: NH234_09565.

[Siroheme biosynthesis, glutamyl-tRNA => siroheme (module M00846, complete in this genome)]
1) L-Glutamyl-tRNA(Glu) => (S)-4-Amino-5-oxopentanoate. Reaction R04109 (hemA), as in step 2 of module M00121.
2) (S)-4-Amino-5-oxopentanoate => 5-Aminolevulinate. Reaction R02272 (hemL), as in step 3 of module M00121.
3) 5-Aminolevulinate => Porphobilinogen. Reaction R00036 (hemB), as in step 4 of module M00121.
4) Porphobilinogen => Hydroxymethylbilane. Reaction R00084 (hemC), as in step 5 of module M00121.
5) Hydroxymethylbilane => Uroporphyrinogen III. Reaction R03165 (NH234_28835), as in step 6 of module M00121.
6) Uroporphyrinogen III => Precorrin 2. 2 S-Adenosyl-L-methionine + Uroporphyrinogen III <=> 2 S-Adenosyl-L-homocysteine + Precorrin 2 (R03194, EC 2.1.1.107). Catalysed by uroporphyrin-III C-methyltransferase / precorrin-2 dehydrogenase / sirohydrochlorin ferrochelatase: cysG (NH234_19025); uroporphyrin-III C-methyltransferase: cobA (NH234_10245); uroporphyrin-III C-methyltransferase: NH234_28830.
7) Precorrin 2 => Sirohydrochlorin. Precorrin 2 + NAD+ <=> Sirohydrochlorin + NADH + H+ (R03947, EC 1.3.1.76). Catalysed by uroporphyrin-III C-methyltransferase / precorrin-2 dehydrogenase / sirohydrochlorin ferrochelatase: cysG.
8) Sirohydrochlorin => Siroheme. Siroheme + 2 H+ <=> Fe2+ + Sirohydrochlorin (R02864, EC 4.99.1.4). Catalysed by uroporphyrin-III C-methyltransferase / precorrin-2 dehydrogenase / sirohydrochlorin ferrochelatase: cysG.

[Cobalamin biosynthesis, anaerobic, uroporphyrinogen III => sirohydrochlorin => cobyrinate a,c-diamide (module M00924, partly present)]
1) Uroporphyrinogen III => Precorrin 2. Reaction R03194 (cysG, cobA, NH234_28830), as in step 6 of module M00846.
2) Precorrin 2 => Sirohydrochlorin. Reaction R03947 (cysG), as in step 7 of module M00846.
3) Sirohydrochlorin => Cobalt-sirohydrochlorin. Reaction R05807. No gene is listed for this step.
4) Cobalt-sirohydrochlorin => Cobalt-factor III. Cobalt-sirohydrochlorin + S-Adenosyl-L-methionine <=> Cobalt-factor III + S-Adenosyl-L-homocysteine (R05808, EC 2.1.1.151). Catalysed by precorrin-2/cobalt-factor-2 C20-methyltransferase: NH234_03955.
5) Cobalt-factor III => Cobalt-precorrin 4. S-Adenosyl-L-methionine + Cobalt-factor III + Reduced acceptor <=> S-Adenosyl-L-homocysteine + Cobalt-precorrin 4 + Acceptor (R11580, EC 2.1.1.272). Catalysed by cobalt-precorrin 5A hydrolase / cobalt-factor III methyltransferase / precorrin-3B C17-methyltransferase: cobJ (NH234_03960).
6) Cobalt-precorrin 4 => Cobalt-precorrin 5A. Cobalt-precorrin 4 + S-Adenosyl-L-methionine <=> Cobalt-precorrin 5A + S-Adenosyl-L-homocysteine (R05810, EC 2.1.1.271). Catalysed by precorrin-4/cobalt-precorrin-4 C11-methyltransferase: cobM (NH234_14040).
7) Cobalt-precorrin 5A => Cobalt-precorrin 5B. Cobalt-precorrin 5A + H2O <=> Cobalt-precorrin 5B + Acetaldehyde (R07772, EC 3.7.1.12). Catalysed by cobalt-precorrin 5A hydrolase: NH234_14045; cobalt-precorrin 5A hydrolase / cobalt-factor III methyltransferase / precorrin-3B C17-methyltransferase: cobJ.
8) Cobalt-precorrin 5B => Cobalt-precorrin 6. Cobalt-precorrin 5B + S-Adenosyl-L-methionine <=> Cobalt-precorrin 6 + S-Adenosyl-L-homocysteine (R07773, EC 2.1.1.195). Catalysed by cobalt-precorrin-5B (C1)-methyltransferase: NH234_03920.
9) Cobalt-precorrin 6 => Cobalt-dihydro-precorrin 6. Cobalt-precorrin 6 + NADH + H+ <=> Cobalt-dihydro-precorrin 6 + NAD+ (R05812, EC 1.3.1.106). Catalysed by precorrin-6A/cobalt-precorrin-6A reductase: NH234_03915.
10) Cobalt-dihydro-precorrin 6 => Cobalt-precorrin 7. Cobalt-dihydro-precorrin 6 + S-Adenosyl-L-methionine <=> Cobalt-precorrin 7 + S-Adenosyl-L-homocysteine + CO2 (R07774, EC 2.1.1.196). Catalysed by precorrin-6B C5,15-methyltransferase / cobalt-precorrin-6B C5,C15-methyltransferase: cbiE (NH234_03925).
11) Cobalt-precorrin 7 => Cobalt-precorrin 8. Cobalt-precorrin 7 + S-Adenosyl-L-methionine <=> Cobalt-precorrin 8 + S-Adenosyl-L-homocysteine (R07775, EC 2.1.1.289). Catalysed by precorrin-6B C5,15-methyltransferase / cobalt-precorrin-6B C5,C15-methyltransferase: cbiE.
12) Cobalt-precorrin 8 <=> Cobyrinate (R05814, EC 5.4.99.60). Catalysed by precorrin-8X/cobalt-precorrin-8 methylmutase: NH234_03950.
13) Cobyrinate => Cob(II)yrinate a,c diamide. Cobyrinate + 2 L-Glutamine + 2 ATP + 2 H2O <=> Cob(II)yrinate a,c diamide + 2 L-Glutamate + 2 ADP + 2 Orthophosphate (R05815, EC 6.3.5.11). Catalysed by cobyrinic acid a,c-diamide synthase: NH234_09525.

[Cobalamin biosynthesis, aerobic, uroporphyrinogen III => precorrin 2 => cobyrinate a,c-diamide (module M00925, partly present)]
1) Uroporphyrinogen III => Precorrin 2. Reaction R03194 (cysG, cobA, NH234_28830), as in step 6 of module M00846.
2) Precorrin 2 => Precorrin 3A. S-Adenosyl-L-methionine + Precorrin 2 <=> S-Adenosyl-L-homocysteine + Precorrin 3A + H+ (R03948, EC 2.1.1.130). Catalysed by precorrin-2/cobalt-factor-2 C20-methyltransferase: NH234_03955.
3) Precorrin 3A => Precorrin 3B. Precorrin 3A + Oxygen + NADH + H+ <=> Precorrin 3B + NAD+ + H2O (R05217, EC 1.14.13.83). Catalysed by precorrin-3B synthase: cobG (NH234_03945).
4) Precorrin 3B => Precorrin 4. S-Adenosyl-L-methionine + Precorrin 3B <=> S-Adenosyl-L-homocysteine + Precorrin 4 (R05180, EC 2.1.1.131). Catalysed by cobalt-precorrin 5A hydrolase / cobalt-factor III methyltransferase / precorrin-3B C17-methyltransferase: cobJ.
5) Precorrin 4 => Precorrin 5. S-Adenosyl-L-methionine + Precorrin 4 <=> S-Adenosyl-L-homocysteine + Precorrin 5 (R05181, EC 2.1.1.133). Catalysed by precorrin-4/cobalt-precorrin-4 C11-methyltransferase: cobM.
6) Precorrin 5 => Precorrin 6X. Precorrin 6X + Acetate + S-Adenosyl-L-homocysteine <=> Precorrin 5 + S-Adenosyl-L-methionine + H2O (R05219, EC 2.1.1.152). Catalysed by precorrin-6A synthase: cobF (NH234_12060).
7) Precorrin 6X => Precorrin 6Y. Precorrin 6Y + NADP+ <=> Precorrin 6X + NADPH + H+ (R05150, EC 1.3.1.54). Catalysed by precorrin-6A/cobalt-precorrin-6A reductase: NH234_03915.
8) Precorrin 6Y => Precorrin 8X. 2 S-Adenosyl-L-methionine + Precorrin 6Y <=> 2 S-Adenosyl-L-homocysteine + Precorrin 8X + CO2 (R05149, EC 2.1.1.132). Catalysed by precorrin-6B C5,15-methyltransferase / cobalt-precorrin-6B C5,C15-methyltransferase: cbiE.
9) Precorrin 8X <=> Hydrogenobyrinate (R05177, EC 5.4.99.61). Catalysed by precorrin-8X/cobalt-precorrin-8 methylmutase: NH234_03950.
10) Hydrogenobyrinate => Hydrogenobyrinate a,c diamide. Hydrogenobyrinate + 2 L-Glutamine + 2 ATP + 2 H2O <=> Hydrogenobyrinate a,c diamide + 2 Orthophosphate + 2 L-Glutamate + 2 ADP (R05224, EC 6.3.5.9). Catalysed by cobyrinic acid a,c-diamide synthase: NH234_09525.
11) Hydrogenobyrinate a,c diamide => Cob(II)yrinate a,c diamide. Hydrogenobyrinate a,c diamide + Cobalt ion + ATP + H2O <=> Cob(II)yrinate a,c diamide + Orthophosphate + ADP + H+ (R05227, EC 6.6.1.2). Catalysed by cobaltochelatase CobN: cobN (NH234_14065).

[Further reactions]
* Coproporphyrin III => Fe-coproporphyrin III. Fe-coproporphyrin III + 2 H+ <=> Coproporphyrin III + Fe2+ (R11329, EC 4.99.1.9). Catalysed by protoporphyrin/coproporphyrin ferrochelatase: hemH.
* Cob(I)yrinate a,c diamide => Adenosyl cobyrinate a,c diamide. Cob(I)yrinate a,c diamide + ATP <=> Adenosyl cobyrinate a,c diamide + Triphosphate (R05220, EC 2.5.1.17). Catalysed by cob(I)alamin adenosyltransferase: NH234_23355; cob(I)alamin adenosyltransferase: cobO.
* Uroporphyrinogen I => Coproporphyrinogen I. Uroporphyrinogen I <=> Coproporphyrinogen I + 4 CO2 (R04972, EC 4.1.1.37). Catalysed by uroporphyrinogen decarboxylase: hemE.
* Protoporphyrin => Magnesium protoporphyrin. ATP + Protoporphyrin + Magnesium cation + H2O <=> ADP + Orthophosphate + Magnesium protoporphyrin + 2 H+ (R03877, EC 6.6.1.1). Catalysed by magnesium chelatase subunit I: NH234_14070.
* Fe2+ => Fe3+. Oxygen + 4 Fe2+ + 4 H+ <=> 4 Fe3+ + 2 H2O (R00078, EC 1.16.3.1). Catalysed by bacterioferritin: NH234_03755, bfr (NH234_23835), bfr (NH234_26650).
* Heme => Heme O. Heme + H2O + trans,trans-Farnesyl diphosphate <=> Heme O + Diphosphate (R07411, EC 2.5.1.141). Catalysed by heme o synthase: cyoE (NH234_01305), cyoE (NH234_24485).
* Heme O => Heme A. Heme O + H2O + 2 Acceptor <=> Heme A + 2 Reduced acceptor (R07412, EC 1.17.99.9). Catalysed by heme a synthase: NH234_01310.
* Heme => Biliverdin-IX-delta + Fe2+. Heme + 3 Reduced acceptor + 3 Oxygen <=> Biliverdin-IX-delta + CO + Fe2+ + 3 Acceptor + 3 H2O (R11816, EC 1.14.99.58). Catalysed by heme oxygenase (biliverdin-IX-beta and delta-forming): NH234_23130; heme oxygenase (biliverdin-IX-beta and delta-forming): NH234_23740.
* Heme => Biliverdin-IX-beta + Fe2+. Heme + 3 Reduced acceptor + 3 Oxygen <=> Biliverdin-IX-beta + CO + Fe2+ + 3 Acceptor + 3 H2O (R11817, EC 1.14.99.58). Catalysed by heme oxygenase (biliverdin-IX-beta and delta-forming): NH234_23130; heme oxygenase (biliverdin-IX-beta and delta-forming): NH234_23740.
* Cob(I)alamin => Cobamide coenzyme. ATP + Cob(I)alamin <=> Triphosphate + Cobamide coenzyme (R01492, EC 2.5.1.17). Catalysed by cob(I)alamin adenosyltransferase: NH234_23355; cob(I)alamin adenosyltransferase: cobO.
* Cobinamide => Adenosyl cobinamide. ATP + Cobinamide <=> Triphosphate + Adenosyl cobinamide (R07268, EC 2.5.1.17). Catalysed by cob(I)alamin adenosyltransferase: NH234_23355; cob(I)alamin adenosyltransferase: cobO.

[Compounds on the reference map, across all species]
L-Glutamate; Heme; Glycine; L-Threonine; Cobamide coenzyme; 5-Aminolevulinate; Bilirubin; Biliverdin; Cytochrome c; Cob(II)alamin; Siroheme; Cob(I)alamin; Porphobilinogen; Aquacob(III)alamin; Hydroxymethylbilane; Uroporphyrinogen III; Protoporphyrinogen IX; Hemoglobin; Chlorophyllide; Protoporphyrin; Precorrin 2; Uroporphyrin III; 4,5-Dioxopentanoate; Cyanocobalamin; Protochlorophyllide; L-Glutamyl-tRNA(Glu); Transferrin[Fe(II)]2; Dimethylbenzimidazole; Transferrin[Fe(III)]2; (R)-1-Aminopropan-2-ol; Coproporphyrinogen III; Aminoimidazole ribotide; Magnesium protoporphyrin; (S)-4-Amino-5-oxopentanoate; D-1-Aminopropan-2-ol O-phosphate; Magnesium protoporphyrin monomethyl ester; N1-(5-Phospho-alpha-D-ribosyl)-5,6-dimethylbenzimidazole; Chlorophyll a; Chlorophyll b; Uroporphyrinogen I; Uroporphyrin I; Coproporphyrinogen I; Coproporphyrin I; Coproporphyrin III; Precorrin 3A; Cobyrinate; Cobinamide; alpha-Ribazole; Coenzyme F430; Sirohydrochlorin; Apoferritin; Apotransferrin; Oxyhemoglobin; Myoglobin; Cytochrome a; Catalase; Peroxidase; (3Z)-Phycocyanobilin; Bilirubin beta-diglucuronide; L-Urobilinogen; I-Urobilinogen; D-Urobilinogen; L-Urobilin; Urobilin; D-Urobilin; Pheophytin a; Bacteriopheophytin; (3Z)-Phycoerythrobilin; (3Z)-Phytochromobilin; Precorrin 6Y; Precorrin 6X; Hydrogenobyrinate; Precorrin 3B; Precorrin 4; Precorrin 8X; Precorrin 5; Hydrogenobyrinate a,c diamide; Cob(II)yrinate a,c diamide; Cob(I)yrinate a,c diamide; Adenosyl cobyrinate a,c diamide; Adenosyl cobyrinate hexaamide; Adenosyl cobinamide; Adenosyl cobinamide phosphate; Adenosine-GDP-cobinamide; Bacteriochlorophyll a; Bacteriochlorophyll b; Cobalt-sirohydrochlorin; Cobalt-precorrin 4; Cobalt-precorrin 6; Cobalt-dihydro-precorrin 6; Cobalt-precorrin 8; 15,16-Dihydrobiliverdin; 13(1)-Hydroxy-magnesium-protoporphyrin IX 13-monomethyl ester; 13(1)-Oxo-magnesium-protoporphyrin IX 13-monomethyl ester; Divinylprotochlorophyllide; Divinyl chlorophyllide a; Divinylchlorophyll a; Zn-Bacteriochlorophyll a; L-Threonine O-3-phosphate; Fe2+; Fe3+; Heme A; Heme O; Cobalt-precorrin 5A; Cobalt-precorrin 5B; Cobalt-precorrin 7; 7(1)-Hydroxychlorophyllide a; Chlorophyllide b; Cobalt-factor III; Pheophorbide a; Red chlorophyll catabolite; Pyropheophorbide a; Primary fluorescent chlorophyll catabolite; 7(1)-Hydroxychlorophyll a; 3-Vinylbacteriochlorophyllide a; 3-Hydroxyethylbacteriochlorophyllide a; 3-Hydroxyethylchlorophyllide a; Bacteriochlorophyllide a; Bacteriochlorophyllide b; 8-Ethyl-12-methyl-3-vinylbacteriochlorophyllide d; Bacteriochlorophyllide d; Bacteriochlorophyllide c; Bacteriochlorophyll d; Bacteriochlorophyll c; Ferritin; 5-Oxo-delta-bilirubin; Geranylgeranyl bacteriochlorophyllide a; Fe-coproporphyrin III; 8,12-Diethyl-3-vinylbacteriochlorophyllide d; 12-Ethyl-8-propyl-3-vinylbacteriochlorophyllide d; 12-Ethyl-8-isobutyl-3-vinylbacteriochlorophyllide d; 8-Ethyl-12-methylbacteriochlorophyllide d; 8,12-Diethylbacteriochlorophyllide d; 12-Ethyl-8-propylbacteriochlorophyllide d; 12-Ethyl-8-isobutylbacteriochlorophyllide d; Geranylgeranyl bacteriochlorophyllide b; Nickel-sirohydrochlorin; Nickel-sirohydrochlorin a,c-diamide; 15,17(3)-Seco-F430-17(3)-acid; Bacteriochlorophyllide e; Biliverdin-IX-delta; Biliverdin-IX-beta; 5-Hydroxybenzimidazole; 12,18-Didecarboxysiroheme; Dihydro-heme d1; Heme d1; 5-Methoxybenzimidazole; 5-Methoxy-6-methylbenzimidazole

[Modules complete in this genome]
* Heme biosynthesis, plants and bacteria, glutamate => heme (M00121)
* Cobalamin biosynthesis, cobyrinate a,c-diamide => cobalamin (M00122)
* Siroheme biosynthesis, glutamyl-tRNA => siroheme (M00846)

[Related pathways]
* Purine metabolism; Alanine, aspartate and glutamate metabolism; Glycine, serine and threonine metabolism; Riboflavin metabolism
